1423.0 (lanl/friendlyNets): Carbon fixation in photosynthetic organisms
Organism: Bacillus subtilis
3 reactions and 2 genes.
The model file names no subsystems; reactions are grouped by the subsystem or pathway that their identifiers have in BiGG, VMH, KEGG or MetaCyc, so a group may be only a fragment of its pathway.

1. Sedoheptulose 1,7-bisphosphate D-glyceraldehyde-3-phosphate-lyase, EC 4.1.2.-, 4.1.2.13
   Sedoheptulose 1,7-bisphosphate <=> D-Erythrose4-phosphate + Glycerone-phosphate  (cytosol)
   Genes: WP_003243339.1

2. D-Fructose 6-phosphate:D-glyceraldehyde-3-phosphate glycolaldehyde transferase, EC 2.2.1.1
   D-fructose-6-phosphate + Glyceraldehyde3-phosphate <=> D-Xylulose5-phosphate + D-Erythrose4-phosphate  (cytosol)
   Genes: WP_014476936.1

3. D-fructose-6-phosphate D-erythrose-4-phosphate-lyase (adding phosphate, acetyl-phosphate-forming), EC 4.1.2.22
   6-O-phosphonato-beta-D-fructofuranose + Phosphate => H2O + Acetylphosphate + D-Erythrose4-phosphate  (cytosol)

Genes: WP_003243339.1, WP_014476936.1